Ps_carveme (anteakorade/fuso): Murein Recycling
Organism: an organism or community that the file does not name
12 reactions and 5 genes.
The model file names no subsystems; reactions are grouped by the subsystem or pathway that their identifiers have in BiGG, VMH, KEGG or MetaCyc, so a group may be only a fragment of its pathway.

1. Murein D,D-endopeptidase (murein5px4p) (periplasm) (MDDEP3pp)
   H2O + Two disacharide linked murein units, pentapeptide crosslinked tetrapeptide (A2pm->D-ala) (middle of chain) → Two linked disacharide pentapeptide and tetrapeptide murein units (uncrosslinked, middle of chain)  (periplasm)
   Genes: EFM65482_1 or WP_007787878.1

2. Murein D,D-endopeptidase (murein4px4px4p) (periplasm) (MDDEP4pp)
   H2O + Three disacharide linked murein units (tetrapeptide crosslinked tetrapeptide (A2pm->D-ala) & tetrapeptide corsslinked tetrapeptide (A2pm->D-ala)) (middle of chain) → Three disacharide linked murein units (tetrapeptide crosslinked tetrapeptide (A2pm->D-ala), one uncrosslinked tetrapaptide) (middle of chain)  (periplasm)
   Genes: EFM65482_1 or WP_007787878.1

3. Murein lytic transglycosylase (murein4px4p4p) (periplasm) (MLTGY4pp)
   Three disacharide linked murein units (tetrapeptide crosslinked tetrapeptide (A2pm->D-ala), one uncrosslinked tetrapaptide) (middle of chain) → N-Acetyl-D-glucosamine(anhydrous)N-Acetylmuramyl-tetrapeptide + Two disacharide linked murein units, tetrapeptide corsslinked tetrapeptide (A2pm->D-ala) (middle of chain)  (periplasm)
   Genes: EFM65487_1

4. N-Acetyl-D-glucosamine(anhydrous)N-Acetylmuramyl-tetrapeptide amidase (periplasm) (AGM4PApp)
   N-Acetyl-D-glucosamine(anhydrous)N-Acetylmuramyl-tetrapeptide + H2O → L-alanine-D-glutamate-meso-2,6-diaminoheptanedioate-D-alanine + N-Acetyl-D-glucosamine(anhydrous)N-Acetylmuramic acid  (periplasm)
   Genes: EFM64932_1 or WP_007789248.1

5. Tetrapeptide L,D-carboxypeptidase (periplasm) (4PCPpp)
   L-alanine-D-glutamate-meso-2,6-diaminoheptanedioate-D-alanine + H2O → L-alanine-D-glutamate-meso-2,6-diaminoheptanedioate + D-Alanine  (periplasm)
   Genes: WP_007787878.1

6. N-Acetyl-D-glucosamine(anhydrous)N-Acetylmuramyl-tetrapeptide L,D-carboxypeptidase (periplasmic) (AGM4PCPpp)
   N-Acetyl-D-glucosamine(anhydrous)N-Acetylmuramyl-tetrapeptide + H2O → D-Alanine + N-Acetyl-D-glucosamine(anhydrous)N-Acetylmuramyl-tripeptide  (periplasm)
   Genes: WP_007787878.1

7. N-Acetyl-D-glucosamine(anhydrous)N-Acetylmuramyl-tripeptide amidase (periplasm) (AGM3PApp)
   N-Acetyl-D-glucosamine(anhydrous)N-Acetylmuramyl-tripeptide + H2O → L-alanine-D-glutamate-meso-2,6-diaminoheptanedioate + N-Acetyl-D-glucosamine(anhydrous)N-Acetylmuramic acid  (periplasm)
   Genes: EFM64932_1 or WP_007789248.1

8. Murein D,D-endopeptidase (murein4px4p) (periplasm) (MDDEP1pp)
   H2O + Two disacharide linked murein units, tetrapeptide corsslinked tetrapeptide (A2pm->D-ala) (middle of chain) → Two linked disacharide tetrapeptide murein units (uncrosslinked, middle of chain)  (periplasm)
   Genes: EFM65482_1 or WP_007787878.1

9. Murein lytic transglycosylase (murein4p4p) (periplasm) (MLTGY1pp)
   Two linked disacharide tetrapeptide murein units (uncrosslinked, middle of chain) → 2 N-Acetyl-D-glucosamine(anhydrous)N-Acetylmuramyl-tetrapeptide  (periplasm)
   Genes: EFM65487_1

10. Murein L,D-endopeptidase (murein5px3p) (periplasm) (MLDEP2pp)
   H2O + Two disacharide linked murein units, pentapeptide corsslinked tripeptide (A2pm->A2pm) (middle of chain) → Two linked disacharide pentapeptide and tripeptide murein units (uncrosslinked, middle of chain)  (periplasm)

11. Murein lytic transglycosylase (murein4p3p) (periplasm) (MLTGY2pp)
   Two linked disacharide tetrapeptide and tripeptide murein units (uncrosslinked, middle of chain) → N-Acetyl-D-glucosamine(anhydrous)N-Acetylmuramyl-tripeptide + N-Acetyl-D-glucosamine(anhydrous)N-Acetylmuramyl-tetrapeptide  (periplasm)
   Genes: EFM65487_1

12. Murein lytic transglycosylase (murein3p3p) (periplasm) (MLTGY3pp)
   Two linked disacharide tripeptide murein units (uncrosslinked, middle of chain) → 2 N-Acetyl-D-glucosamine(anhydrous)N-Acetylmuramyl-tripeptide  (periplasm)
   Genes: EFM65487_1

Genes: WP_007787878.1, EFM64932_1, WP_007789248.1, EFM65482_1, EFM65487_1